AGORA 1.03 Fusobacterium varium ATCC 27725: Vitamin B2 metabolism
Organism: Fusobacterium varium ATCC 27725
12 reactions and 8 genes.

1. 3,4-Dihydroxy-2-butanone-4-phosphate synthase (DB4PS), EC 4.1.99.12
   D-ribulose 5-phosphate(2-) => 3,4-dihydroxy-2-butanone 4-phosphate + Formate + H+  (cytosol)
   Genes: 469618.3.peg.606

2. riboflavin synthase (RBFSa), EC 2.5.1.78, 2.5.1.9
   4-(1-D-Ribitylamino)-5-aminouracil + 3,4-dihydroxy-2-butanone 4-phosphate => 6,7-Dimethyl-8-(1-D-ribityl)lumazine + 2 H2O + phosphate  (cytosol)
   Genes: 469618.3.peg.603

3. riboflavin synthase (RBFSb), EC 2.5.1.9
   2 6,7-Dimethyl-8-(1-D-ribityl)lumazine => 4-(1-D-Ribitylamino)-5-aminouracil + Riboflavin  (cytosol)
   Genes: 469618.3.peg.605

4. Riboflavin Kinase (RBFK), EC 2.7.1.26
   ATP + Riboflavin => ADP + FMN + H+  (cytosol)
   Genes: 469618.3.peg.2804

5. FMN Adenylyltransferase (FMNAT), EC 2.7.7.2
   ATP + FMN + H+ => FAD + Diphosphate  (cytosol)
   Genes: 469618.3.peg.2804

6. Ferroxidase (FERO), EC 1.16.3.1
   4 Fe2+ + 4 H+ + O2 => 4 Fe3+ + 2 H2O  (cytosol)
   Genes: 469618.3.peg.1007

7. GTP cyclohydrolase II (GTPCII)
   GTP + 3 H2O => 2,5-Diamino-6-hydroxy-4-(5-phosphoribosylamino)-pyrimidine + Formate + 2 H+ + Diphosphate  (cytosol)
   Genes: 469618.3.peg.606

8. diaminohydroxyphosphoribosylaminopyrimidine deaminase (DHPPDA)
   2,5-Diamino-6-hydroxy-4-(5-phosphoribosylamino)-pyrimidine + H2O + H+ => 5-Amino-6-(5-phosphoribosylamino)uracil + Ammonium  (cytosol)
   Genes: 469618.3.peg.604

9. 5-amino-6-(5-phosphoribosylamino)uracil reductase (APRAUR), EC 1.1.1.193
   5-Amino-6-(5-phosphoribosylamino)uracil + H+ + NADPH => 5-Amino-6-(5-phosphoribitylamino)uracil + NADP+  (cytosol)
   Genes: 469618.3.peg.604

10. pyrimidine phosphatase (PMDPHT), EC 3.1.3.-, 3.1.3.104
   5-Amino-6-(5-phosphoribitylamino)uracil + H2O => 4-(1-D-Ribitylamino)-5-aminouracil + phosphate  (cytosol)

11. GTP diphosphokinase (GTPDPK), EC 2.7.6.5
   ATP + GTP => AMP + Guanosine 3-diphosphate 5-triphosphate + H+  (cytosol)
   Genes: 469618.3.peg.1052

12. 5-Nucleotidase (dTMP) (NTD5_a), EC 3.1.3.35, 3.1.3.5, 3.1.3.89
   H2O + NMN => phosphate + N-Ribosylnicotinamide  (cytosol)
   Genes: 469618.3.peg.2656